Parabacteroides_sp__ASF519_SEED_model (gregmedlock/bagm): Purine metabolism
Organism: Parabacteroides sp. ASF519
50 reactions and 36 genes.
The model file names no subsystems; reactions are grouped by the subsystem or pathway that their identifiers have in BiGG, VMH, KEGG or MetaCyc, so a group may be only a fragment of its pathway.

- H2O + Guanosine 3',5'-bis(diphosphate) → PPi + GDP in the cytosol_0. guanosine 3 5 bisdiphosphate 3 diphosphohydrolase (EC 3.1.7.2), encoded by fig|1235803.3.peg.1351.
- ATP + AMP + H+ ⇌ 2 ADP in the cytosol_0. ATP:AMP phosphotransferase (EC 2.7.4.3), encoded by fig|1235803.3.peg.3680.
- H2O + AMP ⇌ ribose-5-phosphate + Adenine in the cytosol_0. AMP phosphoribohydrolase (EC 3.2.2.4), encoded by fig|1235803.3.peg.4652.
- H2O + Adenosine ⇌ D-Ribose + Adenine in the cytosol_0. Adenosine ribohydrolase (EC 3.2.2.1, 3.2.2.7, 3.2.2.8), encoded by fig|1235803.3.peg.4110 or fig|1235803.3.peg.2217.
- H2O + Xanthosine ⇌ D-Ribose + XAN in the cytosol_0. Xanthosine ribohydrolase (EC 3.2.2.1, 3.2.2.8), encoded by fig|1235803.3.peg.4110.
- H2O + Inosine ⇌ D-Ribose + HYXN in the cytosol_0. Inosine ribohydrolase (EC 3.2.2.1, 3.2.2.2, 3.2.2.8), encoded by fig|1235803.3.peg.4110.
- H2O + Guanosine ⇌ D-Ribose + Guanine in the cytosol_0. Guanosine ribohydrolase (EC 3.2.2.1, 3.2.2.8), encoded by fig|1235803.3.peg.4110.
- Phosphate + Guanosine ⇌ Guanine + Ribose 1-phosphate in the cytosol_0. guanosine phosphate alpha D ribosyltransferase (EC 2.4.2.1, 2.4.2.15), encoded by fig|1235803.3.peg.5224 or fig|1235803.3.peg.803.
- PRPP + Guanine → PPi + H+ + GMP in the cytosol_0. GMP diphosphate 5 phospho alpha D ribosyltransferase (EC 2.4.2.22, 2.4.2.7, 2.4.2.8), encoded by fig|1235803.3.peg.3679.
- ATP + H+ + GMP ⇌ ADP + GDP in the cytosol_0. ATP GMP phosphotransferase (EC 2.7.4.8), encoded by fig|1235803.3.peg.418 or fig|1235803.3.peg.418.
- Phosphate + Deoxyguanosine ⇌ Guanine + deoxyribose-1-phosphate in the cytosol_0. Deoxyguanosine:orthophosphate ribosyltransferase (EC 2.4.2.1, 2.4.2.4), encoded by fig|1235803.3.peg.5224 or fig|1235803.3.peg.803.
- H2O + H+ + Guanine → NH3 + XAN in the cytosol_0. Guanine aminohydrolase (EC 3.5.4.3), encoded by fig|1235803.3.peg.4632 or fig|1235803.3.peg.3356.
- PRPP + XAN → PPi + H+ + XMP in the cytosol_0. XMP:pyrophosphate phosphoribosyltransferase (EC 2.4.2.22, 2.4.2.8), encoded by fig|1235803.3.peg.3679 or fig|1235803.3.peg.488.
- H2O + NAD + IMP ⇌ NADH + H+ + XMP in the cytosol_0. IMP:NAD+ oxidoreductase (EC 1.1.1.205), encoded by fig|1235803.3.peg.3720 or fig|1235803.3.peg.1086.
- Phosphate + Xanthosine ⇌ XAN + Ribose 1-phosphate in the cytosol_0. Xanthosine:orthophosphate ribosyltransferase (EC 2.4.2.-, 2.4.2.1), encoded by fig|1235803.3.peg.5224 or fig|1235803.3.peg.803.
- Phosphate + Inosine ⇌ HYXN + Ribose 1-phosphate in the cytosol_0. inosine phosphate alpha D ribosyltransferase (EC 2.4.2.1, 2.4.2.15), encoded by fig|1235803.3.peg.803 or fig|1235803.3.peg.5224.
- PRPP + HYXN → PPi + H+ + IMP in the cytosol_0. IMP diphosphate phospho D ribosyltransferase (EC 2.4.2.8), encoded by fig|1235803.3.peg.3679.
- GTP + L-Aspartate + IMP → Phosphate + GDP + 2 H+ + Adenylosuccinate in the cytosol_0. IMP:L-aspartate ligase (GDP-forming) (EC 6.3.4.4), encoded by fig|1235803.3.peg.3201.
- Adenylosuccinate ⇌ AMP + Fumarate in the cytosol_0. N6 1 2 dicarboxyethylAMP AMP lyase fumarate forming (EC 4.3.2.2), encoded by fig|1235803.3.peg.3036 or fig|1235803.3.peg.3036.
- SAICAR ⇌ H+ + Fumarate + AICAR in the cytosol_0. 1 5 Phosphoribosyl 5 amino 4 N succinocarboxamide imidazole AMP lyase (EC 4.3.2.2), encoded by fig|1235803.3.peg.3036 or fig|1235803.3.peg.3036.
- 10-Formyltetrahydrofolate + AICAR ⇌ Tetrahydrofolate + FAICAR in the cytosol_0. 10 Formyltetrahydrofolate 5 phosphoribosyl 5 amino 4 imidazolecarboxamide formyltransferase (EC 2.1.2.3), encoded by fig|1235803.3.peg.3695 and (fig|1235803.3.peg.1539 or fig|1235803.3.peg.3695).
- 10-Formyltetrahydrofolate + GAR ⇌ H+ + Tetrahydrofolate + N-Formyl-GAR in the cytosol_0. 10 Formyltetrahydrofolate 5 phosphoribosylglycinamide formyltransferase (EC 2.1.2.2), encoded by fig|1235803.3.peg.2155 or fig|1235803.3.peg.2155.
- H2O + ATP + L-Glutamine + N-Formyl-GAR → ADP + Phosphate + L-Glutamate + H+ + 5'-Phosphoribosylformylglycinamidine in the cytosol_0. 5 Phosphoribosylformylglycinamide L glutamine amido ligase ADP forming (EC 6.3.5.3), encoded by fig|1235803.3.peg.1271 and unknown gene and fig|1235803.3.peg.1271.
- ATP + 5'-Phosphoribosylformylglycinamidine ⇌ ADP + Phosphate + H+ + AIR in the cytosol_0. 2 Formamido N1 5 phosphoribosylacetamidine cyclo ligase ADP forming (EC 6.3.3.1), encoded by fig|1235803.3.peg.789 or fig|1235803.3.peg.789.
- H2O + IMP ⇌ FAICAR in the cytosol_0. IMP 1,2-hydrolase (decyclizing) (EC 2.1.2.3, 3.5.4.10), encoded by (fig|1235803.3.peg.1539 or fig|1235803.3.peg.3695) and fig|1235803.3.peg.3695.
- Phosphate + Deoxyinosine ⇌ HYXN + deoxyribose-1-phosphate in the cytosol_0. Deoxyinosine:orthophosphate ribosyltransferase (EC 2.4.2.1, 2.4.2.4), encoded by fig|1235803.3.peg.5224 or fig|1235803.3.peg.803.
- Phosphate + Deoxyadenosine ⇌ Adenine + deoxyribose-1-phosphate in the cytosol_0. Deoxyadenosine:orthophosphate ribosyltransferase (EC 2.4.2.1), encoded by fig|1235803.3.peg.5224 or fig|1235803.3.peg.803.
- Phosphate + Adenosine ⇌ Adenine + Ribose 1-phosphate in the cytosol_0. Adenosine phosphate alpha D ribosyltransferase (EC 2.4.2.1), encoded by fig|1235803.3.peg.5224 or fig|1235803.3.peg.803.
- GTP + trdrd → H2O + dGTP + trdox in the cytosol_0. 2 Deoxyguanosine 5 triphosphate oxydized thioredoxin 2 oxidoreductase (EC 1.17.4.2), encoded by fig|1235803.3.peg.2423.
- ATP + dGDP ⇌ ADP + dGTP in the cytosol_0. ATP dGDP phosphotransferase (EC 2.7.4.6), encoded by fig|1235803.3.peg.367.
- H2O + L-Glutamine + PRPP → PPi + L-Glutamate + H+ + 5-Phosphoribosylamine in the cytosol_0. 5 phosphoribosylamine diphosphate phospho alpha D ribosyltransferase glutamate amidating (EC 2.4.2.14), encoded by (fig|1235803.3.peg.4042 or fig|1235803.3.peg.101) or fig|1235803.3.peg.305.
- ATP + Glycine + 5-Phosphoribosylamine → ADP + Phosphate + H+ + GAR in the cytosol_0. 5-Phospho-D-ribosylamine:glycine ligase (ADP-forming) (EC 6.3.4.13), encoded by fig|1235803.3.peg.1796.
- ATP + GDP ⇌ ADP + GTP in the cytosol_0. ATP GDP phosphotransferase (EC 2.7.4.6), encoded by fig|1235803.3.peg.367.
- ATP + H+ + dGMP ⇌ ADP + dGDP in the cytosol_0. ATP:(d)GMP phosphotransferase (EC 2.7.4.12, 2.7.4.8), encoded by fig|1235803.3.peg.418 or fig|1235803.3.peg.418.
- ATP + L-Aspartate + 5'-Phosphoribosyl-4-carboxy-5-aminoimidazole → ADP + Phosphate + H+ + SAICAR in the cytosol_0. 1 5 Phosphoribosyl 5 amino 4 carboxyimidazole L aspartate ligase ADP forming (EC 6.3.2.6), encoded by fig|1235803.3.peg.631 or fig|1235803.3.peg.789.
- ATP + IDP ⇌ ADP + ITP in the cytosol_0. ATP IDP phosphotransferase (EC 2.7.4.6), encoded by fig|1235803.3.peg.367.
- H2O + Ureidoglycine ⇌ NH3 + Ureidoglycolate in the cytosol_0. Ureidoglycine aminohydrolase (EC 3.5.3.-, 3.5.3.26), encoded by fig|1235803.3.peg.4004.
- ATP + Sulfate ⇌ PPi + APS in the cytosol_0. ATP:sulfate adenylyltransferase (EC 2.7.7.4), encoded by fig|1235803.3.peg.4577 or fig|1235803.3.peg.4578.
- ATP + APS ⇌ ADP + 3-phosphoadenylylsulfate + H+ in the cytosol_0. ATP:adenylylsulfate 3'-phosphotransferase (EC 2.7.1.25), encoded by fig|1235803.3.peg.4576.
- ATP + GTP ⇌ AMP + 2 H+ + Guanosine 5'-triphosphate,3'-diphosphate in the cytosol_0. ATP GTP 3 diphosphotransferase (EC 2.7.6.5), encoded by fig|1235803.3.peg.3404 or fig|1235803.3.peg.1351.
- H2O + 2 H+ + Urea → CO2 + 2 NH3 in the cytosol_0. Urea amidohydrolase (EC 3.5.1.5), encoded by fig|1235803.3.peg.4005.
- ATP + H+ + dAMP ⇌ ADP + dADP in the cytosol_0. ATP dAMP phosphotransferase (EC 2.7.4.11, 2.7.4.3), encoded by fig|1235803.3.peg.3680.
- ATP + dADP ⇌ ADP + dATP in the cytosol_0. ATP dADP phosphotransferase (EC 2.7.4.6), encoded by fig|1235803.3.peg.367.
- ATP + Adenosine ⇌ ADP + AMP + H+ in the cytosol_0. ATP:adenosine 5'-phosphotransferase (EC 2.7.1.20, 2.7.1.74), encoded by fig|1235803.3.peg.3708.
- H2O + 5-Hydroxyisourate → H+ + 5-Hydroxy-2-oxo-4-ureido-2,5-dihydro-1H-imidazole-5-carboxylate in the cytosol_0. 5-Hydroxyisourate amidohydrolase (EC 3.5.2.17), encoded by fig|1235803.3.peg.4365.
- 5-Hydroxy-2-oxo-4-ureido-2,5-dihydro-1H-imidazole-5-carboxylate → CO2 + (R)-Allantoin in the cytosol_0. rxn04457, encoded by unknown gene.
- H2O + H+ + Deoxyadenosine → NH3 + Deoxyinosine in the cytosol_0. Deoxyadenosine aminohydrolase (EC 3.5.4.4), encoded by fig|1235803.3.peg.3356.
- H2O + H+ + Adenosine → NH3 + Inosine in the cytosol_0. Adenosine aminohydrolase (EC 3.5.4.4), encoded by fig|1235803.3.peg.3356.
- ATP + trdrd → H2O + dATP + trdox in the cytosol_0. 2 Deoxyadenosine 5 triphosphate oxydized thioredoxin 2 oxidoreductase (EC 1.17.4.2), encoded by fig|1235803.3.peg.2423.
- H2O + 2 H+ + 5-Ureido-4-imidazole carboxylate ⇌ CO2 + NH3 + 5-Amino-4-imidazole carboxylate in the cytosol_0. rxn03323 (EC 3.5.3.-), encoded by fig|1235803.3.peg.4004.